# Cardiolipin Biosynthesis CL(14:0/14:1(11Z)/15:1(11Z)/25:0) (SMP0007461, PW008319)

Organism: Saccharomyces cerevisiae
Category: Metabolite Pathway / Metabolic

## Reactions
1. Hydrogen Ion + Glycerone phosphate + NADPH => NADP + Glycerol 3-phosphate
2. (2E)-Hexadecenoyl-CoA + Glycerol 3-phosphate => Coenzyme A + 1-palmitoylglycerol 3-phosphate; catalyst: Glycerol-3-phosphate O-acyltransferase (GPT2, SCT1)
3. Palmityl-CoA + 1-palmitoylglycerol 3-phosphate => Coenzyme A + PA(14:0/14:1(11Z)); catalyst: oleoyl-CoA: lysophosphatidate acyltransferase (LOA1, ALE1, TGL4, SLC1, TGL5)
4. Transport: PA(14:0/14:1(11Z)) [Mitochondrial Outer Membrane] => PA(14:0/14:1(11Z)) [Inner Membrane]; transporter: Ups1/Mdm35p heterodimer (UPS1, MDM35)
5. Transport: PA(14:0/14:1(11Z)) [Endoplasmic Reticulum] => PA(14:0/14:1(11Z)) [Mitochondrial Outer Membrane]; transporter: ERMES COMPLEX (MMM1, MDM12, MDM10, MDM34)
6. PA(14:0/14:1(11Z)) + Cytidine triphosphate + Hydrogen Ion => CDP-DG(14:0/14:1(11Z)) + Pyrophosphate; catalyst: Phosphatidate cytidylyltransferase (CDS1, TAM41); EC 2.7.7.41
7. CDP-DG(14:0/14:1(11Z)) + Glycerol 3-phosphate => Cytidine monophosphate + PGP(16:0/16:0) + Hydrogen Ion; catalyst: CDP-diacylglycerol--glycerol-3-phosphate 3-phosphatidyltransferase (PGS1); EC 2.7.8.5
8. Water + PGP(16:0/16:0) => PG(16:0/16:0) + Phosphate; catalyst: Phosphatidylglycerophosphatase GEP4, mitochondrial (GEP4); EC 3.1.3.27
9. PG(16:0/16:0) + CDP-DG(15:1(11Z)/25:0) => Cytidine monophosphate + CL(14:0/14:1(11Z)/15:1(11Z)/25:0) + Hydrogen Ion; catalyst: Cardiolipin synthase (CMP-forming) (CRD1); EC 2.7.8.41
10. CL(14:0/14:1(11Z)/15:1(11Z)/25:0) => CL(14:0/14:1(11Z)/15:1(11Z)/25:0) (the change is not specified)
11. CL(14:0/14:1(11Z)/15:1(11Z)/25:0) => 1-MLCL(0:0/16:0/16:0/16:0); catalyst: lipase Cldp1 (CENPK1137D_3078)
12. 1-MLCL(0:0/16:0/16:0/16:0) => 2-MLCL(16:0/16:0/16:0/0:0)
13. 2-MLCL(16:0/16:0/16:0/0:0) => 2-MLCL(16:0/16:0/16:0/0:0) (the change is not specified)
14. 2-MLCL(16:0/16:0/16:0/0:0) => CL(14:0/14:1(11Z)/15:1(11Z)/25:0); catalyst: transacylase Taz1p (CENPK1137D_1833)

## Proteins
Glycerol-3-phosphate O-acyltransferase 2 (GPT2, P36148); Glycerol-3-phosphate O-acyltransferase 1 (SCT1, P32784); acyl-CoA:lyso-phospholipid acyltransferase (ALE1, Q08548); Probable 1-acyl-sn-glycerol-3-phosphate acyltransferase (SLC1, P33333); Lipase 4 (TGL4, P36165); Lysophosphatidic acid:oleoyl-CoA acyltransferase 1 (LOA1, Q06508); Lipase 5 (TGL5, Q12043); CDP-diacylglycerol--glycerol-3-phosphate 3-phosphatidyltransferase (PGS1, P25578); Phosphatidate cytidylyltransferase, mitochondrial (TAM41, P53230); Phosphatidylglycerophosphatase GEP4, mitochondrial (GEP4, P38812); Protein UPS1, mitochondrial (UPS1, Q05776); Mitochondrial distribution and morphology protein 34 (MDM34, P53083); Phosphatidate cytidylyltransferase (CDS1, P38221); Mitochondrial distribution and morphology protein 35 (MDM35, O60200); Maintenance of mitochondrial morphology protein 1 (MMM1, P41800); Mitochondrial distribution and morphology protein 10 (MDM10, P18409); Mitochondrial distribution and morphology protein 12 (MDM12, Q92328); Cardiolipin synthase (CMP-forming) (CRD1, Q07560); lipase Cldp1 (CENPK1137D_3078, N1P9W4); transacylase Taz1p (CENPK1137D_1833, N1NWI7)

## Metabolites
(2E)-Hexadecenoyl-CoA; 1-MLCL(0:0/16:0/16:0/16:0); 1-palmitoylglycerol 3-phosphate; 2-MLCL(16:0/16:0/16:0/0:0); CDP-DG(14:0/14:1(11Z)); CDP-DG(15:1(11Z)/25:0); CL(14:0/14:1(11Z)/15:1(11Z)/25:0); Coenzyme A; Cytidine monophosphate; Cytidine triphosphate; Glycerol 3-phosphate; Glycerone phosphate; Hydrogen Ion; NADP; NADPH; PA(14:0/14:1(11Z)); PG(16:0/16:0); PGP(16:0/16:0); Palmityl-CoA; Phosphate; Pyrophosphate; Water

## Description
The biosynthesis of cardiolipin (CL) begins in the endoplasmic reticulum. Glycerone phosphate interacts with an NADPH resulting in the release of NADP and glycerol 3-phosphate. Glycerol 3-phosphate reacts with glycerol-3-phosphate O-acyltransferase resulting in the release of 1-acyl-sn-glycerol 3-phosphate (lysophosphatidic acid or LysoPA). The resulting compound reacts with an acyl-CoA via lysophosphatidate acyltransferase, resulting in the release of a phosphatidic acid (PA or 1,2-diacyl-sn-glycerol 3-phosphate). Phosphatidic acid is transported to the mitochondrial outer membrane. Once in, it gets transported into the mitochondrial inner membrane. The phosphatidic acid reacts with cytidine triphosphate through a phosphatidate cytidyltransferase resulting in the release of a CDP-diacylglycerol (CDP-DG). The resulting compound reacts with a glycerol 3-phosphate through a CDP-diacylglycerol-glycerol-3-phosphate 3-phosphatidyltransferase resulting in the release of cytidine monophosphate and phosphatidylglycerophosphate (PGP). PGP reacts with phosphatidylglycerophosphatase GEP4 resulting in the release of phosphatidylglycerol (PG). PG reacts with a CDP-DG through a cardiolipin synthase resulting in the release of CL and cytidine monophosphate. Cardiolipin remodelling begins with the removal of an acyl chain to form 1-monolysocardiolipin (1-MLCL) via the lipase Cld1p. This is followed by the enzyme Taz1p transferring an acyl chain from a phospholipid (e.g. phosphatidylcholine) to reform cardiolipin.

## References
PMID 8196651, PMID 7961476, PMID 15210723, PMID 7476212, PMID 8789261, PMID 9169874, PMID 11544256, PMID 8196765, PMID 24374639, PMID 7608137, PMID 1332308, PMID 8972579, PMID 8203164